blankName (bioengtaltech/eciYali5-GEM): One carbon pool by folate
Organism: Yarrowia lipolytica CLIB122
29 reactions and 10 genes.

- ATP + 5-formyltetrahydrofolic acid + 0.655062 prot_Q6CAN2 -> ADP + 5,10-methenyl-THF + phosphate in the cytoplasm. 5-formethyltetrahydrofolate cyclo-ligase, encoded by YALI0D01309g.
- 5,10-methenyl-THF + H2O + 5.84846 prot_F2Z650 -> H+_p+1 + 10-formyl-THF in the cytoplasm. methenyltetrahydrofolate cyclohydrolase, encoded by YALI0E01056g.
- H+_p+1 + 10-formyl-THF + 5.00624 prot_F2Z650 -> 5,10-methenyl-THF + H2O in the cytoplasm. methenyltetrahydrofolate cyclohydrolase (reversible), encoded by YALI0E01056g.
- 5,10-methenyl-THF + H2O + 3.29289 prot_Q6BZU8 -> H+_p+1 + 10-formyl-THF in the cytoplasm. methenyltetrahydrofolate cyclohydrolase, encoded by YALI0F30745g.
- H+_p+1 + 10-formyl-THF + 2.67028 prot_Q6BZU8 -> 5,10-methenyl-THF + H2O in the cytoplasm. methenyltetrahydrofolate cyclohydrolase (reversible), encoded by YALI0F30745g.
- 5,10-methenyl-THF + NADPH + 5.84846 prot_F2Z650 -> 5,10-methylenetetrahydrofolate + NADP(+) in the cytoplasm. methylenetetrahydrofolate dehydrogenase (NADP) (reversible), encoded by YALI0E01056g.
- NAD + 5,10-methylenetetrahydrofolate + 1.2139 prot_Q6CEX7 -> H+_p+1 + NADH + 5,10-methenyl-THF in the cytoplasm. methylenetetrahydrofolate dehydrogenase (NAD), encoded by YALI0B12078g.
- 2 H+_p+1 + 5,10-methylenetetrahydrofolate + NADPH + 16.5949 prot_Q6CEM7 -> 5-methyltetrahydrofolate + NADP(+) in the cytoplasm. 5,10-methylenetetrahydrofolate reductase (NADPH), encoded by YALI0B14465g.
- 5,10-methylenetetrahydrofolate + NADP(+) + 4.97785 prot_F2Z650 -> 5,10-methenyl-THF + NADPH in the cytoplasm. methylenetetrahydrofolate dehydrogenase (NADP), encoded by YALI0E01056g.
- 5,10-methenyl-THF + NADPH + 3.29289 prot_Q6BZU8 -> 5,10-methylenetetrahydrofolate + NADP(+) in the cytoplasm. methylenetetrahydrofolate dehydrogenase (NADP) (reversible), encoded by YALI0F30745g.
- 5,10-methylenetetrahydrofolate + NADP(+) + 2.54463 prot_Q6BZU8 -> 5,10-methenyl-THF + NADPH in the cytoplasm. methylenetetrahydrofolate dehydrogenase (NADP), encoded by YALI0F30745g.
- 5,10-methenyl-THF + H2O + 5-phospho-ribosyl-glycineamide + 59.5642 prot_A0A1D8ND08 -> 2 H+_p+1 + 5'-phosphoribosyl-N-formylglycineamide + THF in the cytoplasm. phosphoribosylglycinamide formyltransferase 1, encoded by YALI1D03865g.
- 2 H+_p+1 + 5,10-methylenetetrahydrofolate + NADPH + 5.27524 prot_Q6CG63 -> 5-methyltetrahydrofolate + NADP(+) in the cytoplasm. 5,10-methylenetetrahydrofolate reductase (NADPH), encoded by YALI0B00572g.
- NADP(+) + dihydrofolic acid + 2.04856 prot_Q6CC38 -> H+_p+1 + NADPH + THF in the cytoplasm. dihydrofolate:NADP+ oxidoreductase, encoded by YALI0C12771g. Closed in the default model.
- ATP + formate + THF + 4.57758 prot_F2Z650 -> ADP + phosphate + 10-formyl-THF in the cytoplasm. formate-tetrahydrofolate ligase, encoded by YALI0E01056g.
- ATP + formate + THF + 4.96496 prot_Q6BZU8 -> ADP + phosphate + 10-formyl-THF in the cytoplasm. formate-tetrahydrofolate ligase, encoded by YALI0F30745g.
- H2O [mitochondrion] + 5,10-methenyl-THF [mitochondrion] + 30.0972 prot_Q6C340 [cytoplasm] -> H+_p+1 [mitochondrion] + 5-formyltetrahydrofolic acid [mitochondrion]. tetrahydrofolate aminomethyltransferase, encoded by YALI0F02849g.
- H+_p+1 [mitochondrion] + 10-formyl-THF [mitochondrion] + 5.00624 prot_F2Z650 [cytoplasm] -> H2O [mitochondrion] + 5,10-methenyl-THF [mitochondrion]. methenyltetrahydrifikate cyclohydrolase (reversible), encoded by YALI0E01056g.
- H2O [mitochondrion] + 5,10-methenyl-THF [mitochondrion] + 5.84846 prot_F2Z650 [cytoplasm] -> H+_p+1 [mitochondrion] + 10-formyl-THF [mitochondrion]. methenyltetrahydrifikate cyclohydrolase, encoded by YALI0E01056g.
- H+_p+1 [mitochondrion] + 10-formyl-THF [mitochondrion] + 2.67028 prot_Q6BZU8 [cytoplasm] -> H2O [mitochondrion] + 5,10-methenyl-THF [mitochondrion]. methenyltetrahydrifikate cyclohydrolase (reversible), encoded by YALI0F30745g.
- H2O [mitochondrion] + 5,10-methenyl-THF [mitochondrion] + 3.29289 prot_Q6BZU8 [cytoplasm] -> H+_p+1 [mitochondrion] + 10-formyl-THF [mitochondrion]. methenyltetrahydrifikate cyclohydrolase, encoded by YALI0F30745g.
- 10-formyl-THF [mitochondrion] + Met-tRNA(Met)_C20H30N6O11PSR(C5H8O6PR)n [mitochondrion] + 3.46144 prot_Q6C2L5 [cytoplasm] -> THF [mitochondrion] + H+_p+1 [mitochondrion] + fMet-tRNA(fMet) [mitochondrion]. methionyl-tRNA formyltransferase, encoded by YALI0F06820g.
- THF [mitochondrion] + ATP [mitochondrion] + formate [mitochondrion] + 4.57758 prot_F2Z650 [cytoplasm] -> ADP [mitochondrion] + 10-formyl-THF [mitochondrion] + phosphate [mitochondrion]. formate-tetrahydrofolate ligase, encoded by YALI0E01056g.
- THF [mitochondrion] + ATP [mitochondrion] + formate [mitochondrion] + 4.96496 prot_Q6BZU8 [cytoplasm] -> ADP [mitochondrion] + 10-formyl-THF [mitochondrion] + phosphate [mitochondrion]. formate-tetrahydrofolate ligase, encoded by YALI0F30745g.
- NADPH [mitochondrion] + 5,10-methenyl-THF [mitochondrion] + 5.84846 prot_F2Z650 [cytoplasm] -> 5,10-methylenetetrahydrofolate [mitochondrion] + NADP(+) [mitochondrion]. methylenetetrahydrofolate dehydrogenase (NADP) (reversible), encoded by YALI0E01056g.
- 5,10-methylenetetrahydrofolate [mitochondrion] + NADP(+) [mitochondrion] + 4.97785 prot_F2Z650 [cytoplasm] -> NADPH [mitochondrion] + 5,10-methenyl-THF [mitochondrion]. methylenetetrahydrofolate dehydrogenase (NADP), encoded by YALI0E01056g.
- NADPH [mitochondrion] + 5,10-methenyl-THF [mitochondrion] + 3.29289 prot_Q6BZU8 [cytoplasm] -> 5,10-methylenetetrahydrofolate [mitochondrion] + NADP(+) [mitochondrion]. methylenetetrahydrofolate dehydrogenase (NADP) (reversible), encoded by YALI0F30745g.
- 5,10-methylenetetrahydrofolate [mitochondrion] + NADP(+) [mitochondrion] + 2.54463 prot_Q6BZU8 [cytoplasm] -> NADPH [mitochondrion] + 5,10-methenyl-THF [mitochondrion]. methylenetetrahydrofolate dehydrogenase (NADP), encoded by YALI0F30745g.
- NADP(+) [mitochondrion] + dihydrofolic acid [mitochondrion] + 2.04856 prot_Q6CC38 [cytoplasm] -> THF [mitochondrion] + NADPH [mitochondrion] + H+_p+1 [mitochondrion]. dihydrofolate:NADP+ oxidoreductase, encoded by YALI0C12771g. Closed in the default model.

Genes: YALI0F02849g, YALI0E01056g, YALI0F30745g, YALI0F06820g, YALI0B12078g, YALI0B14465g, YALI0B00572g, YALI0D01309g, YALI0C12771g, YALI1D03865g